Pathway: Integrated stress response (ISR) signaling pathway - Francisella philomiragia subsp. philomiragia ATCC 25015 O#319L
KEGG pathway fpt04156
Organism: Francisella philomiragia subsp. philomiragia ATCC 25015 O#319L (Prokaryotes > Bacteria > other Gammaproteobacteria > Francisella)
Derived from the reference map by orthology, which does not show that the pathway is active here.
Class: Cellular Processes > Cell growth and death

Genes
BZ13_1468: hsp90 family protein [K04079]
BZ13_1085: tRNA-Met [K14230]
BZ13_1491: tRNA-Met [K14230]
BZ13_803: tRNA-Met [K14230]
dnaK (BZ13_587): chaperone protein DnaK [K04043]
groL (BZ13_926): chaperonin GroL [K04077; EC 5.6.1.7]
